Path2Models BMID000000140332: Nitrogen metabolism
Organism: Rhodopseudomonas palustris (strain BisB5)
12 reactions and 37 genes.
The model assigns no subsystems; reactions are grouped by the KEGG pathway of their KEGG reaction, so a group may be only a fragment of its pathway. Arrows are two-way because the pipeline did not curate directions.

1. L-Glutamate:ammonia ligase (ADP-forming), EC 6.3.1.2
   H(+) + L-glutamine zwitterion + ADP + phosphate <-> NH4(+) + ATP + L-glutamate  (intracellular)
   Genes: RPD_1385 or RPD_2901 or RPD_1383 or MetaCyc_GHDC_1408_MONOMER or MetaCyc_GHDC_2948_MONOMER

2. L-Glutamate:NADP+ oxidoreductase (transaminating), EC 1.4.1.13
   H(+) + 2-oxoglutarate + L-glutamine zwitterion + NADPH <-> NADP(+) + 2 L-glutamate  (intracellular)
   Genes: RPD_0875 or RPD_0876 or RPD_0958 or RPD_3925 or MetaCyc_GHDC_979_MONOMER or MetaCyc_GHDC_896_MONOMER

3. L-glutamate:NAD+ oxidoreductase (transaminating), EC 1.4.1.14
   H(+) + NADH(2-) + 2-oxoglutarate + L-glutamine zwitterion <-> NAD(+) + 2 L-glutamate  (intracellular)
   Genes: RPD_0875 or RPD_0876 or RPD_0958 or RPD_3925 or MetaCyc_GHDC_979_MONOMER

4. L-glutamate:NAD+ oxidoreductase (deaminating), EC 1.4.1.2, 1.4.1.3, 1.4.1.4
   H2O + NAD(+) + L-glutamate <-> H(+) + NADH(2-) + NH4(+) + 2-oxoglutarate  (intracellular)
   Genes: RPD_0875 or RPD_0876 or RPD_0958 or RPD_3925

5. L-Glutamate:NADP+ oxidoreductase (deaminating), EC 1.4.1.13, 1.4.1.2, 1.4.1.3, 1.4.1.4
   H2O + NADP(+) + L-glutamate <-> H(+) + NH4(+) + 2-oxoglutarate + NADPH  (intracellular)
   Genes: RPD_0875 or RPD_0876 or RPD_0958 or RPD_3925 or MetaCyc_GHDC_979_MONOMER or MetaCyc_GHDC_896_MONOMER

6. L-glutamate:ferredoxin oxidoreductase (transaminating), EC 1.4.7.1
   2 H(+) + 2 reduced ferredoxin + 2-oxoglutarate + L-glutamine zwitterion <-> 2 oxidized ferredoxin + 2 L-glutamate  (intracellular)
   Genes: MetaCyc_GHDC_266_MONOMER or MetaCyc_GHDC_979_MONOMER or MetaCyc_GHDC_895_MONOMER

7. reduced ferredoxin:dinitrogen oxidoreductase (ATP-hydrolysing), EC 1.18.6.1
   8 H(+) + 8 reduced ferredoxin + 16 H2O + 16 ATP + dinitrogen <-> 2 NH4(+) + 8 oxidized ferredoxin + 16 ADP + 16 phosphate + H2  (intracellular)
   Genes: RPD_1073 or RPD_1074 or RPD_1075 or RPD_1087 or MetaCyc_GHDC_1095_MONOMER or MetaCyc_GHDC_1096_MONOMER or MetaCyc_GHDC_1097_MONOMER or MetaCyc_GHDC_1098_MONOMER or MetaCyc_GHDC_1099_MONOMER or MetaCyc_GHDC_3795_MONOMER or MetaCyc_GHDC_3818_MONOMER

8. Formamide amidohydrolase, EC 3.5.1.49
   formamide + H2O <-> NH4(+) + formate  (intracellular)
   Genes: RPD_3859 or MetaCyc_GHDC_4362_MONOMER or MetaCyc_GHDC_3921_MONOMER

9. Reduced flavodoxin:dinitrogen oxidoreductase (ATP-hydrolysing), EC 1.19.6.1
   H2O + ATP + 6 a reduced flavodoxin + dinitrogen <-> 2 NH4(+) + 6 an oxidized flavodoxin + ADP + phosphate  (intracellular)
   Genes: RPD_1073 or RPD_1074 or RPD_1075 or RPD_1087

10. Nitrile aminohydrolase, EC 3.5.5.1, 3.5.5.2, 3.5.5.5, 3.5.5.7
   2 H2O + a nitrile <-> NH4(+) + fatty acid anion  (intracellular)
   Genes: MetaCyc_GHDC_107_MONOMER

11. ethylnitronate:oxygen 2-oxidoreductase (nitrite-forming), EC 1.13.12.16
   H(+) + nitrite + H2O + flavin mononucleotide + acetaldehyde <-> FMNH2 + nitroethane + dioxygen  (intracellular)
   Genes: RPD_0976 or RPD_2021 or RPD_3019

12. carbonate hydro-lyase (carbon-dioxide-forming), EC 1.6.5.4, 4.2.1.1
   H(+) + bicarbonate <-> CO(2) + H2O  (intracellular)
   Genes: RPD_0495 or RPD_0785 or RPD_0790 or MetaCyc_GHDC_810_MONOMER or MetaCyc_GHDC_509_MONOMER or MetaCyc_GHDC_805_MONOMER

Genes: RPD_0875, RPD_0876, RPD_0958, RPD_3925, MetaCyc_GHDC_979_MONOMER, MetaCyc_GHDC_896_MONOMER, RPD_1385, RPD_2901, RPD_1383, MetaCyc_GHDC_1408_MONOMER, MetaCyc_GHDC_2948_MONOMER, RPD_3859, MetaCyc_GHDC_4362_MONOMER, MetaCyc_GHDC_3921_MONOMER, RPD_0976, RPD_2021, RPD_3019, RPD_1073, RPD_1074, RPD_1075, RPD_1087, MetaCyc_GHDC_1095_MONOMER, MetaCyc_GHDC_1096_MONOMER, MetaCyc_GHDC_1097_MONOMER, MetaCyc_GHDC_1098_MONOMER, MetaCyc_GHDC_1099_MONOMER, MetaCyc_GHDC_3795_MONOMER, MetaCyc_GHDC_3818_MONOMER, RPD_0495, RPD_0785, RPD_0790, MetaCyc_GHDC_810_MONOMER, MetaCyc_GHDC_509_MONOMER, MetaCyc_GHDC_805_MONOMER, MetaCyc_GHDC_107_MONOMER, MetaCyc_GHDC_266_MONOMER, MetaCyc_GHDC_895_MONOMER